Threonine and Lysine Metabolism in an organism or community that the file does not name
Subsystem of 153 (SBRG/bigg_models), a genome-scale metabolic model of an organism or community that the file does not name. It holds 19 reactions and 19 genes.

- L-Aspartate + ATP <-> ADP + 4-Phospho-L-aspartate in the cytosol. Aspartate kinase (EC 2.7.2.4), encoded by ETEC_0002 or ETEC_4209 or ETEC_4279.
- L-Aspartate 4-semialdehyde + NADP+ + Phosphate <-> H+ + NADPH + 4-Phospho-L-aspartate in the cytosol. Aspartate-semialdehyde dehydrogenase (EC 1.2.1.11), encoded by ETEC_3682.
- NADP+ + L-Allo-threonine <-> H+ + NADPH + L-2-Amino-3-oxobutanoate in the cytosol. L-allo-threonine dehydrogenase (EC 1.1.1.381), encoded by ETEC_1609.
- H+ + L-2-Amino-3-oxobutanoate -> CO2 + Aminoacetone in the cytosol. L-2-amino-3-oxobutanoate decarboxylation (spontaneous) (EC 1.1.1.381), spontaneous (no gene).
- NADH + H+ + Aminoacetone <-> NAD+ + 1-Aminopropan-2-ol in the cytosol. Aminopropanol dehydrogenase reversible (EC 1.1.1.75, 2.3.1.37), encoded by ETEC_4214.
- L-Homoserine + NADP+ <-> L-Aspartate 4-semialdehyde + NADPH + H+ in the cytosol. Homoserine dehydrogenase (NADPH) (EC 1.1.1.3), encoded by ETEC_4209 or ETEC_0002.
- L-Aspartate 4-semialdehyde + Pyruvate -> 2,3-Dihydrodipicolinate + H+ + 2 H2O in the cytosol. Dihydrodipicolinate synthase, encoded by ETEC_2583.
- 2,3-Dihydrodipicolinate + NADPH + H+ -> NADP+ + 2,3,4,5-Tetrahydrodipicolinate in the cytosol. Dihydrodipicolinate reductase (NADPH) (EC 1.3.1.26), encoded by ETEC_0031.
- 2,3,4,5-Tetrahydrodipicolinate + Succinyl-CoA + H2O -> N-Succinyl-2-L-amino-6-oxoheptanedioate + CoA in the cytosol. Tetrahydrodipicolinate succinylase (EC 2.3.1.117), encoded by ETEC_0161.
- N-Succinyl-LL-2,6-diaminoheptanedioate + 2-Oxoglutarate <-> N-Succinyl-2-L-amino-6-oxoheptanedioate + L-Glutamate in the cytosol. Succinyldiaminopimelate transaminase (EC 2.6.1.17), encoded by ETEC_3610.
- ATP + L-Homoserine -> H+ + O-Phospho-L-homoserine + ADP in the cytosol. Homoserine kinase (EC 2.7.1.39), encoded by ETEC_0003.
- O-Phospho-L-homoserine + H2O -> L-Threonine + Phosphate in the cytosol. Threonine synthase (EC 4.2.3.1), encoded by ETEC_0004.
- L-Threonine -> Acetaldehyde + Glycine in the cytosol. THRAi, encoded by ETEC_2708 or ETEC_0937.
- H2O + L-Threonine O-3-phosphate -> L-Threonine + Phosphate in the periplasm. Phospho-L-threonine phosphatase (periplasmic) (EC 3.1.3), encoded by ETEC_4365.
- H2O + N-Succinyl-LL-2,6-diaminoheptanedioate -> Succinate + LL-2,6-Diaminoheptanedioate in the cytosol. Succinyl-diaminopimelate desuccinylase (EC 3.5.1.18), encoded by ETEC_2576.
- LL-2,6-Diaminoheptanedioate <-> meso-2,6-Diaminoheptanedioate in the cytosol. Diaminopimelate epimerase (EC 5.1.1.7), encoded by ETEC_4088.
- H+ + meso-2,6-Diaminoheptanedioate -> L-Lysine + CO2 in the cytosol. Diaminopimelate decarboxylase (EC 4.1.1.20), encoded by ETEC_3025.
- L-Lysine + H+ -> CO2 + 1,5-Diaminopentane in the cytosol. Lysine decarboxylase (EC 4.1.1.18), encoded by ETEC_0181.
- L-Allo-threonine -> Glycine + Acetaldehyde in the cytosol. THRA2i, encoded by ETEC_2708 or ETEC_0937.

Genes: ETEC_4214, ETEC_3682, ETEC_0002, ETEC_4209, ETEC_4279, ETEC_1609, ETEC_3025, ETEC_4088, ETEC_0031, ETEC_2583, ETEC_0003, ETEC_0181, ETEC_4365, ETEC_2576, ETEC_3610, ETEC_0161, ETEC_2708, ETEC_0937, ETEC_0004